Cardiolipin Biosynthesis CL(a-13:0/i-24:0/a-21:0/i-19:0) (SMP0048884, PW049792)

Organism: Homo sapiens
Category: Disease

Summary
Cardiolipin (CL) is an important component of the inner mitochondrial membrane where it constitutes about 20% of the total lipid composition. It is essential for the optimal function of numerous enzymes that are involved in mitochondrial energy metabolism. (Wikipedia) Cardiolipin biosynthesis occurs mainly in the mitochondria, but there also exists an alternative synthesis route for CDP-diacylglycerol that takes place in the endoplasmic reticulum. This second route may supplement this pathway. All membrane-localized enzymes are coloured dark green in the image. First, dihydroxyacetone phosphate (or glycerone phosphate) from glycolysis is used by the cytosolic enzyme glycerol-3-phosphate dehydrogenase [NAD(+)] to synthesize sn-glycerol 3-phosphate. Second, the mitochondrial outer membrane enzyme glycerol-3-phosphate acyltransferase esterifies an acyl-group to the sn-1 position of sn-glycerol 3-phosphate to form 1-acyl-sn-glycerol 3-phosphate (lysophosphatidic acid or LPA). Third, the enzyme 1-acyl-sn-glycerol-3-phosphate acyltransferase converts LPA into phosphatidic acid (PA or 1,2-diacyl-sn-glycerol 3-phosphate) by esterifying an acyl-group to the sn-2 position of the glycerol backbone. PA is then transferred to the inner mitochondrial membrane to continue cardiolipin synthesis. Fourth, magnesium-dependent phosphatidate cytidylyltransferase catalyzes the conversion of PA into CDP-diacylglycerol. Fifth, CDP-diacylglycerol--glycerol-3-phosphate 3-phosphatidyltransferase synthesizes phosphatidylglycerophosphate (PGP). Sixth, phosphatidylglycerophosphatase and protein-tyrosine phosphatase dephosphorylates PGP to form phosphatidylglycerol (PG). Last, cardiolipin synthase catalyzes the synthesis of cardiolipin by transferring a phosphatidyl group from a second CDP-diacylglycerol to PG. It requires a divalent metal cation cofactor. Newly synthesized cardiolipins undergo remodeling, a process carried out by the enzyme tafazzin. A mutated tafazzin gene disrupts this post-synthetic remodeling and causes Barth syndrome (BTHS), an X-linked human disease (PMID: 16973164). BTHS patients seem to lack acyl specificity and consequently, many potential cardiolipin species can exist (PMID: 16226238).

Proteins
Phosphatidate cytidylyltransferase 2 (CDS2, O95674); Cardiolipin synthase (CRLS1, Q9UJA2); CDP-diacylglycerol--glycerol-3-phosphate 3-phosphatidyltransferase, mitochondrial (PGS1, Q32NB8); Glycerol-3-phosphate acyltransferase 1, mitochondrial (GPAM, Q9HCL2); Glycerol-3-phosphate dehydrogenase [NAD(+)], cytoplasmic (GPD1, P21695); Phosphatidylglycerophosphatase and protein-tyrosine phosphatase 1 (PTPMT1, Q8WUK0); 1-acyl-sn-glycerol-3-phosphate acyltransferase epsilon (AGPAT5, Q9NUQ2)

Metabolites
Anteisotridecanoyl-CoA; CDP-DG(a-13:0/i-24:0); CDP-DG(a-21:0/i-19:0); CL(a-13:0/i-24:0/a-21:0/i-19:0); Coenzyme A; Cytidine monophosphate; Cytidine triphosphate; Dihydroxyacetone phosphate; Glycerol 3-phosphate; Hydrogen Ion; Isotetracosanoyl-CoA; LPA(a-13:0/0:0); NAD; NADH; PA(a-13:0/i-24:0); PG(a-13:0/i-24:0); PGP(a-13:0/i-24:0); Phosphate; Pyrophosphate; Water

Steps
1. NADH + Dihydroxyacetone phosphate + Hydrogen Ion => NAD + Glycerol 3-phosphate; catalysed by Glycerol-3-phosphate dehydrogenase [NAD(+)], cytoplasmic (GPD1)
2. Anteisotridecanoyl-CoA + Glycerol 3-phosphate => Coenzyme A + LPA(a-13:0/0:0); catalysed by Glycerol-3-phosphate acyltransferase 1, mitochondrial (GPAM)
3. Isotetracosanoyl-CoA + LPA(a-13:0/0:0) => Coenzyme A + PA(a-13:0/i-24:0); catalysed by 1-acyl-sn-glycerol-3-phosphate acyltransferase epsilon (AGPAT5)
4. PA(a-13:0/i-24:0) + Cytidine triphosphate => CDP-DG(a-13:0/i-24:0) + Pyrophosphate; catalysed by Phosphatidate cytidylyltransferase 2 (CDS2); EC 2.7.7.41
5. CDP-DG(a-13:0/i-24:0) + Glycerol 3-phosphate => Cytidine monophosphate + PGP(a-13:0/i-24:0); catalysed by CDP-diacylglycerol--glycerol-3-phosphate 3-phosphatidyltransferase, mitochondrial (PGS1); EC 2.7.8.5
6. Water + PGP(a-13:0/i-24:0) => PG(a-13:0/i-24:0) + Phosphate; catalysed by Phosphatidylglycerophosphatase and protein-tyrosine phosphatase 1 (PTPMT1)
7. CDP-DG(a-21:0/i-19:0) + PG(a-13:0/i-24:0) => Cytidine monophosphate + CL(a-13:0/i-24:0/a-21:0/i-19:0); catalysed by Cardiolipin synthase (CRLS1)

Linked pathways
Glycolysis via Dihydroxyacetone phosphate

References
PMID 16678169, PMID 21173190, PMID 22409430, PMID 18238778, PMID 16460752, PMID 24549054, PMID 7772607, PMID 14702039, PMID 17974005